Reactions with no subsystem in an organism or community that the file does not name (part 51 of 107)
Subsystem of modelKMX_EST (edkerk/pcSecYeastSpecies), a genome-scale metabolic model of an organism or community that the file does not name. It holds 17129 reactions and 738 genes.

reaction | equation | compartment | EC | gene rule | PMID
r_0556_complex_formation | KLMA 50565 folding -> r 0556 complex | cytoplasm | - | - | -
r_0557_1_complex_formation | KLMA 50229 folding -> r 0557 1 complex | cytoplasm | - | - | -
r_0557_2_complex_formation | KLMA 60464 folding -> r 0557 2 complex | cytoplasm | - | - | -
r_0558_1_fwd_complex_formation | KLMA 60286 folding -> r 0558 1 fwd complex | cytoplasm | - | - | -
r_0558_1_rvs_complex_formation | KLMA 60286 folding -> r 0558 1 rvs complex | cytoplasm | - | - | -
r_0558_2_fwd_complex_formation | KLMA 80178 folding -> r 0558 2 fwd complex | cytoplasm | - | - | -
r_0558_2_rvs_complex_formation | KLMA 80178 folding -> r 0558 2 rvs complex | cytoplasm | - | - | -
r_0558_4_fwd_complex_formation | KLMA 10633 folding -> r 0558 4 fwd complex | cytoplasm | - | - | -
r_0558_4_rvs_complex_formation | KLMA 10633 folding -> r 0558 4 rvs complex | cytoplasm | - | - | -
r_0559_1_complex_formation | KLMA 60077 folding + KLMA 10682 folding -> r 0559 1 complex | cytoplasm | - | - | -
r_0559_2_complex_formation | KLMA 10682 folding -> r 0559 2 complex | cytoplasm | - | - | -
r_0563_1_complex_formation | KLMA 50048 folding -> r 0563 1 complex | cytoplasm | - | - | -
r_0563_2_complex_formation | KLMA 70170 folding -> r 0563 2 complex | cytoplasm | - | - | -
r_0563_3_complex_formation | KLMA 30199 folding -> r 0563 3 complex | cytoplasm | - | - | -
r_0564_1_complex_formation | KLMA 50229 folding -> r 0564 1 complex | cytoplasm | - | - | -
r_0564_2_complex_formation | KLMA 60464 folding -> r 0564 2 complex | cytoplasm | - | - | -
r_0566_complex_formation | KLMA 10663 folding -> r 0566 complex | cytoplasm | - | - | -
r_0567_complex_formation | KLMA 10663 folding -> r 0567 complex | cytoplasm | - | - | -
r_0568_complex_formation | KLMA 50226 folding -> r 0568 complex | cytoplasm | - | - | -
r_0570_1_complex_formation | KLMA 50229 folding -> r 0570 1 complex | cytoplasm | - | - | -
r_0570_2_complex_formation | KLMA 60464 folding -> r 0570 2 complex | cytoplasm | - | - | -
r_0571_1_complex_formation | KLMA 50229 folding -> r 0571 1 complex | cytoplasm | - | - | -
r_0571_2_complex_formation | KLMA 60464 folding -> r 0571 2 complex | cytoplasm | - | - | -
r_0572_complex_formation | KLMA 50226 folding -> r 0572 complex | cytoplasm | - | - | -
r_0573_complex_formation | KLMA 50459 folding -> r 0573 complex | cytoplasm | - | - | -
r_0575_1_complex_formation | KLMA 30643 folding -> r 0575 1 complex | cytoplasm | - | - | -
r_0576_fwd_complex_formation | KLMA 10663 folding -> r 0576 fwd complex | cytoplasm | - | - | -
r_0576_rvs_complex_formation | KLMA 10663 folding -> r 0576 rvs complex | cytoplasm | - | - | -
r_0577_1_complex_formation | KLMA 50229 folding -> r 0577 1 complex | cytoplasm | - | - | -
r_0577_2_complex_formation | KLMA 60464 folding -> r 0577 2 complex | cytoplasm | - | - | -
r_0578_1_complex_formation | KLMA 50229 folding -> r 0578 1 complex | cytoplasm | - | - | -
r_0578_2_complex_formation | KLMA 60464 folding -> r 0578 2 complex | cytoplasm | - | - | -
r_0579_1_complex_formation | KLMA 50229 folding -> r 0579 1 complex | cytoplasm | - | - | -
r_0579_2_complex_formation | KLMA 60464 folding -> r 0579 2 complex | cytoplasm | - | - | -
r_0580_1_complex_formation | KLMA 50229 folding -> r 0580 1 complex | cytoplasm | - | - | -
r_0580_2_complex_formation | KLMA 60464 folding -> r 0580 2 complex | cytoplasm | - | - | -
r_0581_complex_formation | KLMA 70249 folding -> r 0581 complex | cytoplasm | - | - | -
r_0582_complex_formation | KLMA 50565 folding -> r 0582 complex | cytoplasm | - | - | -
r_0585_complex_formation | KLMA 50304 folding -> r 0585 complex | cytoplasm | - | - | -
r_0586_1_complex_formation | KLMA 20734 folding -> r 0586 1 complex | cytoplasm | - | - | -
r_0586_2_complex_formation | KLMA 50019 folding -> r 0586 2 complex | cytoplasm | - | - | -
r_0587_complex_formation | KLMA 50019 folding -> r 0587 complex | cytoplasm | - | - | -
r_0588_complex_formation | KLMA 70123 folding -> r 0588 complex | cytoplasm | - | - | -
r_0589_1_complex_formation | KLMA 70281 folding -> r 0589 1 complex | cytoplasm | - | - | -
r_0589_2_complex_formation | KLMA 60286 folding -> r 0589 2 complex | cytoplasm | - | - | -
r_0589_3_complex_formation | KLMA 80178 folding -> r 0589 3 complex | cytoplasm | - | - | -
r_0589_4_complex_formation | KLMA 20665 folding -> r 0589 4 complex | cytoplasm | - | - | -
r_0590_complex_formation | KLMA 30556 folding -> r 0590 complex | cytoplasm | - | - | -
r_0591_1_fwd_complex_formation | KLMA 20153 folding -> r 0591 1 fwd complex | cytoplasm | - | - | -
r_0591_1_rvs_complex_formation | KLMA 20153 folding -> r 0591 1 rvs complex | cytoplasm | - | - | -
r_0592_1_fwd_complex_formation | KLMA 20153 folding -> r 0592 1 fwd complex | cytoplasm | - | - | -
r_0592_1_rvs_complex_formation | KLMA 20153 folding -> r 0592 1 rvs complex | cytoplasm | - | - | -
r_0593_fwd_complex_formation | KLMA 20304 folding -> r 0593 fwd complex | cytoplasm | - | - | -
r_0593_rvs_complex_formation | KLMA 20304 folding -> r 0593 rvs complex | cytoplasm | - | - | -
r_0594_1_complex_formation | KLMA 70281 folding -> r 0594 1 complex | cytoplasm | - | - | -
r_0594_2_complex_formation | KLMA 20665 folding -> r 0594 2 complex | cytoplasm | - | - | -
r_0595_complex_formation | KLMA 50345 folding -> r 0595 complex | cytoplasm | - | - | -
r_0596_1_complex_formation | KLMA 70281 folding -> r 0596 1 complex | cytoplasm | - | - | -
r_0596_2_complex_formation | KLMA 20665 folding -> r 0596 2 complex | cytoplasm | - | - | -
r_0599_1_complex_formation | KLMA 30136 folding -> r 0599 1 complex | cytoplasm | - | - | -
r_0599_2_complex_formation | KLMA 60125 folding -> r 0599 2 complex | cytoplasm | - | - | -
r_0600_1_complex_formation | KLMA 30136 folding -> r 0600 1 complex | cytoplasm | - | - | -
r_0600_2_complex_formation | KLMA 60125 folding -> r 0600 2 complex | cytoplasm | - | - | -
r_0601_1_complex_formation | KLMA 30136 folding -> r 0601 1 complex | cytoplasm | - | - | -
r_0601_2_complex_formation | KLMA 60125 folding -> r 0601 2 complex | cytoplasm | - | - | -
r_0602_1_complex_formation | KLMA 30136 folding -> r 0602 1 complex | cytoplasm | - | - | -
r_0602_2_complex_formation | KLMA 60125 folding -> r 0602 2 complex | cytoplasm | - | - | -
r_0603_complex_formation | KLMA 20155 folding -> r 0603 complex | cytoplasm | - | - | -
r_0605_2_fwd_complex_formation | KLMA 50178 folding -> r 0605 2 fwd complex | cytoplasm | - | - | -
r_0605_2_rvs_complex_formation | KLMA 50178 folding -> r 0605 2 rvs complex | cytoplasm | - | - | -
r_0605_3_fwd_complex_formation | KLMA 40198 folding -> r 0605 3 fwd complex | cytoplasm | - | - | -
r_0605_3_rvs_complex_formation | KLMA 40198 folding -> r 0605 3 rvs complex | cytoplasm | - | - | -
r_0609_3_fwd_complex_formation | KLMA 20637 folding -> r 0609 3 fwd complex | cytoplasm | - | - | -
r_0609_3_rvs_complex_formation | KLMA 20637 folding -> r 0609 3 rvs complex | cytoplasm | - | - | -
r_0611_complex_formation | KLMA 20304 folding -> r 0611 complex | cytoplasm | - | - | -
r_0612_complex_formation | KLMA 40342 folding -> r 0612 complex | cytoplasm | - | - | -
r_0613_complex_formation | KLMA 60078 folding -> r 0613 complex | cytoplasm | - | - | -
r_0614_1_fwd_complex_formation | KLMA 10781 folding -> r 0614 1 fwd complex | cytoplasm | - | - | -
r_0614_1_rvs_complex_formation | KLMA 10781 folding -> r 0614 1 rvs complex | cytoplasm | - | - | -
r_0614_2_fwd_complex_formation | KLMA 30275 folding -> r 0614 2 fwd complex | cytoplasm | - | - | -
r_0614_2_rvs_complex_formation | KLMA 30275 folding -> r 0614 2 rvs complex | cytoplasm | - | - | -
r_0616_2_fwd_complex_formation | KLMA 20305 folding -> r 0616 2 fwd complex | cytoplasm | - | - | -
r_0616_2_rvs_complex_formation | KLMA 20305 folding -> r 0616 2 rvs complex | cytoplasm | - | - | -
r_0617_2_fwd_complex_formation | KLMA 20305 folding -> r 0617 2 fwd complex | cytoplasm | - | - | -
r_0617_2_rvs_complex_formation | KLMA 20305 folding -> r 0617 2 rvs complex | cytoplasm | - | - | -
r_0620_1_complex_formation | KLMA 20354 folding -> r 0620 1 complex | cytoplasm | - | - | -
r_0620_2_complex_formation | KLMA 80406 folding -> r 0620 2 complex | cytoplasm | - | - | -
r_0621_complex_formation | KLMA 20288 folding -> r 0621 complex | cytoplasm | - | - | -
r_0625_complex_formation | KLMA 30491 folding -> r 0625 complex | cytoplasm | - | - | -
r_0626_complex_formation | KLMA 30477 folding -> r 0626 complex | cytoplasm | - | - | -
r_0627_complex_formation | KLMA 20086 folding -> r 0627 complex | cytoplasm | - | - | -
r_0634_complex_formation | KLMA 50503 folding -> r 0634 complex | cytoplasm | - | - | -
r_0635_complex_formation | KLMA 20046 folding -> r 0635 complex | cytoplasm | - | - | -
r_0639_1_fwd_complex_formation | KLMA 10781 folding -> r 0639 1 fwd complex | cytoplasm | - | - | -
r_0639_1_rvs_complex_formation | KLMA 10781 folding -> r 0639 1 rvs complex | cytoplasm | - | - | -
r_0639_2_fwd_complex_formation | KLMA 30275 folding -> r 0639 2 fwd complex | cytoplasm | - | - | -
r_0639_2_rvs_complex_formation | KLMA 30275 folding -> r 0639 2 rvs complex | cytoplasm | - | - | -
r_0640_1_fwd_complex_formation | KLMA 40102 folding -> r 0640 1 fwd complex | cytoplasm | - | - | -
r_0640_1_rvs_complex_formation | KLMA 40102 folding -> r 0640 1 rvs complex | cytoplasm | - | - | -
r_0640_2_fwd_complex_formation | KLMA 40220 folding -> r 0640 2 fwd complex | cytoplasm | - | - | -
r_0640_2_rvs_complex_formation | KLMA 40220 folding -> r 0640 2 rvs complex | cytoplasm | - | - | -
r_0640_3_fwd_complex_formation | KLMA 80306 folding -> r 0640 3 fwd complex | cytoplasm | - | - | -
r_0640_3_rvs_complex_formation | KLMA 80306 folding -> r 0640 3 rvs complex | cytoplasm | - | - | -
r_0640_6_fwd_complex_formation | KLMA 50315 folding -> r 0640 6 fwd complex | cytoplasm | - | - | -
r_0640_6_rvs_complex_formation | KLMA 50315 folding -> r 0640 6 rvs complex | cytoplasm | - | - | -
r_0641_1_fwd_complex_formation | KLMA 40102 folding -> r 0641 1 fwd complex | cytoplasm | - | - | -
r_0641_1_rvs_complex_formation | KLMA 40102 folding -> r 0641 1 rvs complex | cytoplasm | - | - | -
r_0641_2_fwd_complex_formation | KLMA 40220 folding -> r 0641 2 fwd complex | cytoplasm | - | - | -
r_0641_2_rvs_complex_formation | KLMA 40220 folding -> r 0641 2 rvs complex | cytoplasm | - | - | -
r_0641_3_fwd_complex_formation | KLMA 80306 folding -> r 0641 3 fwd complex | cytoplasm | - | - | -
r_0641_3_rvs_complex_formation | KLMA 80306 folding -> r 0641 3 rvs complex | cytoplasm | - | - | -
r_0641_6_fwd_complex_formation | KLMA 50315 folding -> r 0641 6 fwd complex | cytoplasm | - | - | -
r_0641_6_rvs_complex_formation | KLMA 50315 folding -> r 0641 6 rvs complex | cytoplasm | - | - | -
r_0642_complex_formation | KLMA 30449 folding -> r 0642 complex | cytoplasm | - | - | -
r_0643_1_fwd_complex_formation | KLMA 80406 folding -> r 0643 1 fwd complex | cytoplasm | - | - | -
r_0643_1_rvs_complex_formation | KLMA 80406 folding -> r 0643 1 rvs complex | cytoplasm | - | - | -
r_0643_2_fwd_complex_formation | KLMA 40510 folding -> r 0643 2 fwd complex | cytoplasm | - | - | -
r_0643_2_rvs_complex_formation | KLMA 40510 folding -> r 0643 2 rvs complex | cytoplasm | - | - | -
r_0645_complex_formation | KLMA 30557 folding -> r 0645 complex | cytoplasm | - | - | -
r_0646_complex_formation | KLMA 30687 folding -> r 0646 complex | cytoplasm | - | - | -
r_0648_complex_formation | KLMA 80050 folding -> r 0648 complex | cytoplasm | - | - | -
r_0649_1_fwd_complex_formation | KLMA 20354 folding -> r 0649 1 fwd complex | cytoplasm | - | - | -
r_0649_1_rvs_complex_formation | KLMA 20354 folding -> r 0649 1 rvs complex | cytoplasm | - | - | -
r_0649_2_fwd_complex_formation | KLMA 80406 folding -> r 0649 2 fwd complex | cytoplasm | - | - | -
r_0649_2_rvs_complex_formation | KLMA 80406 folding -> r 0649 2 rvs complex | cytoplasm | - | - | -
r_0650_1_fwd_complex_formation | KLMA 20153 folding -> r 0650 1 fwd complex | cytoplasm | - | - | -
r_0650_1_rvs_complex_formation | KLMA 20153 folding -> r 0650 1 rvs complex | cytoplasm | - | - | -
r_0651_1_fwd_complex_formation | KLMA 20153 folding -> r 0651 1 fwd complex | cytoplasm | - | - | -
r_0651_1_rvs_complex_formation | KLMA 20153 folding -> r 0651 1 rvs complex | cytoplasm | - | - | -
r_0652_2_complex_formation | KLMA 10677 folding -> r 0652 2 complex | cytoplasm | - | - | -
r_0652_3_complex_formation | KLMA 50076 folding -> r 0652 3 complex | cytoplasm | - | - | -
r_0653_complex_formation | KLMA 80348 folding -> r 0653 complex | cytoplasm | - | - | -
r_0655_complex_formation | KLMA 10677 folding -> r 0655 complex | cytoplasm | - | - | -
r_0656_complex_formation | KLMA 40510 folding -> r 0656 complex | cytoplasm | - | - | -
r_0657_complex_formation | KLMA 30225 folding -> r 0657 complex | cytoplasm | - | - | -
r_0659_1_complex_formation | KLMA 80294 folding -> r 0659 1 complex | cytoplasm | - | - | -
r_0659_2_complex_formation | KLMA 50519 folding -> r 0659 2 complex | cytoplasm | - | - | -
r_0660_fwd_complex_formation | KLMA 40301 folding -> r 0660 fwd complex | cytoplasm | - | - | -
r_0660_rvs_complex_formation | KLMA 40301 folding -> r 0660 rvs complex | cytoplasm | - | - | -
r_0661_1_complex_formation | KLMA 20354 folding -> r 0661 1 complex | cytoplasm | - | - | -
r_0661_2_complex_formation | KLMA 80406 folding -> r 0661 2 complex | cytoplasm | - | - | -
r_0662_1_fwd_complex_formation | KLMA 20153 folding -> r 0662 1 fwd complex | cytoplasm | - | - | -
r_0662_1_rvs_complex_formation | KLMA 20153 folding -> r 0662 1 rvs complex | cytoplasm | - | - | -
r_0663_1_complex_formation | KLMA 20153 folding -> r 0663 1 complex | cytoplasm | - | - | -
r_0664_1_complex_formation | KLMA 80294 folding -> r 0664 1 complex | cytoplasm | - | - | -
r_0664_2_complex_formation | KLMA 50519 folding -> r 0664 2 complex | cytoplasm | - | - | -
r_0665_complex_formation | KLMA 40510 folding -> r 0665 complex | cytoplasm | - | - | -
r_0666_complex_formation | KLMA 40510 folding -> r 0666 complex | cytoplasm | - | - | -
r_0667_complex_formation | KLMA 80348 folding -> r 0667 complex | cytoplasm | - | - | -
r_0668_fwd_complex_formation | KLMA 50452 folding -> r 0668 fwd complex | cytoplasm | - | - | -
r_0668_rvs_complex_formation | KLMA 50452 folding -> r 0668 rvs complex | cytoplasm | - | - | -
r_0669_2_complex_formation | KLMA 10677 folding -> r 0669 2 complex | cytoplasm | - | - | -
r_0669_3_complex_formation | KLMA 50076 folding -> r 0669 3 complex | cytoplasm | - | - | -
r_0672_fwd_complex_formation | KLMA 60082 folding -> r 0672 fwd complex | cytoplasm | - | - | -
r_0672_rvs_complex_formation | KLMA 60082 folding -> r 0672 rvs complex | cytoplasm | - | - | -
r_0673_fwd_complex_formation | KLMA 10705 folding -> r 0673 fwd complex | cytoplasm | - | - | -
r_0673_rvs_complex_formation | KLMA 10705 folding -> r 0673 rvs complex | cytoplasm | - | - | -
r_0674_fwd_complex_formation | KLMA 10705 folding -> r 0674 fwd complex | cytoplasm | - | - | -
r_0674_rvs_complex_formation | KLMA 10705 folding -> r 0674 rvs complex | cytoplasm | - | - | -
r_0675_fwd_complex_formation | KLMA 10705 folding -> r 0675 fwd complex | cytoplasm | - | - | -
r_0675_rvs_complex_formation | KLMA 10705 folding -> r 0675 rvs complex | cytoplasm | - | - | -
r_0676_1_fwd_complex_formation | KLMA 20153 folding -> r 0676 1 fwd complex | cytoplasm | - | - | -
r_0676_1_rvs_complex_formation | KLMA 20153 folding -> r 0676 1 rvs complex | cytoplasm | - | - | -
r_0677_2_fwd_complex_formation | KLMA 20637 folding -> r 0677 2 fwd complex | cytoplasm | - | - | -
r_0677_2_rvs_complex_formation | KLMA 20637 folding -> r 0677 2 rvs complex | cytoplasm | - | - | -
r_0678_fwd_complex_formation | KLMA 10514 folding -> r 0678 fwd complex | cytoplasm | - | - | -
r_0678_rvs_complex_formation | KLMA 10514 folding -> r 0678 rvs complex | cytoplasm | - | - | -
r_0679_fwd_complex_formation | KLMA 10514 folding -> r 0679 fwd complex | cytoplasm | - | - | -
r_0679_rvs_complex_formation | KLMA 10514 folding -> r 0679 rvs complex | cytoplasm | - | - | -
r_0680_fwd_complex_formation | KLMA 10514 folding -> r 0680 fwd complex | cytoplasm | - | - | -
r_0680_rvs_complex_formation | KLMA 10514 folding -> r 0680 rvs complex | cytoplasm | - | - | -
r_0681_fwd_complex_formation | KLMA 10514 folding -> r 0681 fwd complex | cytoplasm | - | - | -
r_0681_rvs_complex_formation | KLMA 10514 folding -> r 0681 rvs complex | cytoplasm | - | - | -
r_0682_fwd_complex_formation | KLMA 10514 folding -> r 0682 fwd complex | cytoplasm | - | - | -
r_0682_rvs_complex_formation | KLMA 10514 folding -> r 0682 rvs complex | cytoplasm | - | - | -
r_0683_fwd_complex_formation | KLMA 10514 folding -> r 0683 fwd complex | cytoplasm | - | - | -
r_0683_rvs_complex_formation | KLMA 10514 folding -> r 0683 rvs complex | cytoplasm | - | - | -
r_0684_fwd_complex_formation | KLMA 60029 folding -> r 0684 fwd complex | cytoplasm | - | - | -
r_0684_rvs_complex_formation | KLMA 60029 folding -> r 0684 rvs complex | cytoplasm | - | - | -
r_0685_fwd_complex_formation | KLMA 60029 folding -> r 0685 fwd complex | cytoplasm | - | - | -
r_0685_rvs_complex_formation | KLMA 60029 folding -> r 0685 rvs complex | cytoplasm | - | - | -
r_0686_fwd_complex_formation | KLMA 60029 folding -> r 0686 fwd complex | cytoplasm | - | - | -
r_0686_rvs_complex_formation | KLMA 60029 folding -> r 0686 rvs complex | cytoplasm | - | - | -
r_0694_complex_formation | KLMA 50431 folding -> r 0694 complex | cytoplasm | - | - | -
r_0695_complex_formation | KLMA 50431 folding -> r 0695 complex | cytoplasm | - | - | -
r_0696_complex_formation | KLMA 20483 folding -> r 0696 complex | cytoplasm | - | - | -
r_0697_complex_formation | KLMA 20483 folding -> r 0697 complex | cytoplasm | - | - | -
r_0698_1_complex_formation | KLMA 50402 folding -> r 0698 1 complex | cytoplasm | - | - | -
r_0699_1_complex_formation | KLMA 50402 folding -> r 0699 1 complex | cytoplasm | - | - | -
r_0700_complex_formation | KLMA 20483 folding -> r 0700 complex | cytoplasm | - | - | -
r_0701_1_complex_formation | KLMA 80369 folding -> r 0701 1 complex | cytoplasm | - | - | -
r_0702_1_complex_formation | KLMA 70017 folding -> r 0702 1 complex | cytoplasm | - | - | -
r_0703_fwd_complex_formation | KLMA 50154 folding -> r 0703 fwd complex | cytoplasm | - | - | -
r_0703_rvs_complex_formation | KLMA 50154 folding -> r 0703 rvs complex | cytoplasm | - | - | -
r_0704_fwd_complex_formation | KLMA 50154 folding -> r 0704 fwd complex | cytoplasm | - | - | -
r_0704_rvs_complex_formation | KLMA 50154 folding -> r 0704 rvs complex | cytoplasm | - | - | -
r_0705_fwd_complex_formation | KLMA 20483 folding -> r 0705 fwd complex | cytoplasm | - | - | -
r_0705_rvs_complex_formation | KLMA 20483 folding -> r 0705 rvs complex | cytoplasm | - | - | -
r_0714_1_complex_formation | KLMA 10771 folding -> r 0714 1 complex | cytoplasm | - | - | -
r_0715_1_complex_formation | KLMA 10771 folding -> r 0715 1 complex | cytoplasm | - | - | -
r_0717_fwd_complex_formation | KLMA 20431 folding -> r 0717 fwd complex | cytoplasm | - | - | -
r_0717_rvs_complex_formation | KLMA 20431 folding -> r 0717 rvs complex | cytoplasm | - | - | -
r_0718_fwd_complex_formation | KLMA 40016 folding -> r 0718 fwd complex | cytoplasm | - | - | -
r_0718_rvs_complex_formation | KLMA 40016 folding -> r 0718 rvs complex | cytoplasm | - | - | -
r_0719_complex_formation | KLMA 80299 folding -> r 0719 complex | cytoplasm | - | - | -
r_0722_complex_formation | KLMA 80299 folding -> r 0722 complex | cytoplasm | - | - | -
r_0723_fwd_complex_formation | KLMA 80299 folding -> r 0723 fwd complex | cytoplasm | - | - | -
r_0723_rvs_complex_formation | KLMA 80299 folding -> r 0723 rvs complex | cytoplasm | - | - | -
r_0726_fwd_complex_formation | KLMA 80299 folding -> r 0726 fwd complex | cytoplasm | - | - | -
r_0726_rvs_complex_formation | KLMA 80299 folding -> r 0726 rvs complex | cytoplasm | - | - | -
r_0727_fwd_complex_formation | KLMA 80299 folding -> r 0727 fwd complex | cytoplasm | - | - | -
r_0727_rvs_complex_formation | KLMA 80299 folding -> r 0727 rvs complex | cytoplasm | - | - | -
r_0728_complex_formation | KLMA 10537 folding -> r 0728 complex | cytoplasm | - | - | -
r_0729_1_fwd_complex_formation | KLMA 20447 folding -> r 0729 1 fwd complex | cytoplasm | - | - | -
r_0729_1_rvs_complex_formation | KLMA 20447 folding -> r 0729 1 rvs complex | cytoplasm | - | - | -
r_0729_3_fwd_complex_formation | KLMA 60442 folding -> r 0729 3 fwd complex | cytoplasm | - | - | -
r_0729_3_rvs_complex_formation | KLMA 60442 folding -> r 0729 3 rvs complex | cytoplasm | - | - | -
r_0729_6_fwd_complex_formation | KLMA 10511 folding -> r 0729 6 fwd complex | cytoplasm | - | - | -
r_0729_6_rvs_complex_formation | KLMA 10511 folding -> r 0729 6 rvs complex | cytoplasm | - | - | -
r_0729_7_fwd_complex_formation | KLMA 30450 folding -> r 0729 7 fwd complex | cytoplasm | - | - | -
r_0729_7_rvs_complex_formation | KLMA 30450 folding -> r 0729 7 rvs complex | cytoplasm | - | - | -
r_0730_1_fwd_complex_formation | KLMA 20447 folding -> r 0730 1 fwd complex | cytoplasm | - | - | -
r_0730_1_rvs_complex_formation | KLMA 20447 folding -> r 0730 1 rvs complex | cytoplasm | - | - | -
r_0730_3_fwd_complex_formation | KLMA 60442 folding -> r 0730 3 fwd complex | cytoplasm | - | - | -
r_0730_3_rvs_complex_formation | KLMA 60442 folding -> r 0730 3 rvs complex | cytoplasm | - | - | -
r_0730_6_fwd_complex_formation | KLMA 10511 folding -> r 0730 6 fwd complex | cytoplasm | - | - | -
r_0730_6_rvs_complex_formation | KLMA 10511 folding -> r 0730 6 rvs complex | cytoplasm | - | - | -
r_0730_7_fwd_complex_formation | KLMA 30450 folding -> r 0730 7 fwd complex | cytoplasm | - | - | -
r_0730_7_rvs_complex_formation | KLMA 30450 folding -> r 0730 7 rvs complex | cytoplasm | - | - | -
r_0731_2_complex_formation | KLMA 60442 folding -> r 0731 2 complex | cytoplasm | - | - | -
r_0736_complex_formation | KLMA 40362 folding -> r 0736 complex | cytoplasm | - | - | -
r_0737_complex_formation | KLMA 30435 folding -> r 0737 complex | cytoplasm | - | - | -
r_0739_complex_formation | KLMA 50024 folding -> r 0739 complex | cytoplasm | - | - | -
r_0740_complex_formation | KLMA 50178 folding -> r 0740 complex | cytoplasm | - | - | -
r_0742_complex_formation | KLMA 40362 folding -> r 0742 complex | cytoplasm | - | - | -
r_0745_fwd_complex_formation | KLMA 60434 folding -> r 0745 fwd complex | cytoplasm | - | - | -
r_0745_rvs_complex_formation | KLMA 60434 folding -> r 0745 rvs complex | cytoplasm | - | - | -
r_0746_fwd_complex_formation | KLMA 60434 folding -> r 0746 fwd complex | cytoplasm | - | - | -
r_0746_rvs_complex_formation | KLMA 60434 folding -> r 0746 rvs complex | cytoplasm | - | - | -
r_0747_complex_formation | KLMA 30168 folding -> r 0747 complex | cytoplasm | - | - | -
r_0750_4_fwd_complex_formation | KLMA 10742 folding -> r 0750 4 fwd complex | cytoplasm | - | - | -
r_0750_4_rvs_complex_formation | KLMA 10742 folding -> r 0750 4 rvs complex | cytoplasm | - | - | -
r_0750_5_fwd_complex_formation | KLMA 20672 folding -> r 0750 5 fwd complex | cytoplasm | - | - | -
r_0750_5_rvs_complex_formation | KLMA 20672 folding -> r 0750 5 rvs complex | cytoplasm | - | - | -
r_0753_1_complex_formation | KLMA 50328 folding -> r 0753 1 complex | cytoplasm | - | - | -
r_0753_2_complex_formation | KLMA 20827 folding -> r 0753 2 complex | cytoplasm | - | - | -
r_0753_3_complex_formation | KLMA 20834 folding -> r 0753 3 complex | cytoplasm | - | - | -
r_0753_4_complex_formation | KLMA 80318 folding -> r 0753 4 complex | cytoplasm | - | - | -
r_0754_complex_formation | KLMA 50117 folding -> r 0754 complex | cytoplasm | - | - | -
r_0759_1_complex_formation | KLMA 20153 folding -> r 0759 1 complex | cytoplasm | - | - | -
r_0760_1_complex_formation | KLMA 20153 folding -> r 0760 1 complex | cytoplasm | - | - | -
r_0761_2_fwd_complex_formation | KLMA 50084 folding -> r 0761 2 fwd complex | cytoplasm | - | - | -
r_0761_2_rvs_complex_formation | KLMA 50084 folding -> r 0761 2 rvs complex | cytoplasm | - | - | -
r_0762_complex_formation | KLMA 40338 folding -> r 0762 complex | cytoplasm | - | - | -
r_0763_complex_formation | KLMA 20552 folding -> r 0763 complex | cytoplasm | - | - | -
r_0768_fwd_complex_formation | KLMA 80165 folding -> r 0768 fwd complex | cytoplasm | - | - | -
r_0768_rvs_complex_formation | KLMA 80165 folding -> r 0768 rvs complex | cytoplasm | - | - | -
r_0769_fwd_complex_formation | KLMA 50038 folding -> r 0769 fwd complex | cytoplasm | - | - | -
r_0769_rvs_complex_formation | KLMA 50038 folding -> r 0769 rvs complex | cytoplasm | - | - | -
r_0772_fwd_complex_formation | KLMA 20413 folding -> r 0772 fwd complex | cytoplasm | - | - | -
r_0772_rvs_complex_formation | KLMA 20413 folding -> r 0772 rvs complex | cytoplasm | - | - | -
r_0773_fwd_complex_formation | KLMA 50477 folding -> r 0773 fwd complex | cytoplasm | - | - | -
r_0773_rvs_complex_formation | KLMA 50477 folding -> r 0773 rvs complex | cytoplasm | - | - | -
r_0774_4_fwd_complex_formation | KLMA 10742 folding -> r 0774 4 fwd complex | cytoplasm | - | - | -
r_0774_4_rvs_complex_formation | KLMA 10742 folding -> r 0774 4 rvs complex | cytoplasm | - | - | -
r_0774_5_fwd_complex_formation | KLMA 20672 folding -> r 0774 5 fwd complex | cytoplasm | - | - | -
r_0774_5_rvs_complex_formation | KLMA 20672 folding -> r 0774 5 rvs complex | cytoplasm | - | - | -
r_0775_fwd_complex_formation | KLMA 20753 folding -> r 0775 fwd complex | cytoplasm | - | - | -
r_0775_rvs_complex_formation | KLMA 20753 folding -> r 0775 rvs complex | cytoplasm | - | - | -
r_0776_4_fwd_complex_formation | KLMA 10742 folding -> r 0776 4 fwd complex | cytoplasm | - | - | -
r_0776_4_rvs_complex_formation | KLMA 10742 folding -> r 0776 4 rvs complex | cytoplasm | - | - | -
r_0776_5_fwd_complex_formation | KLMA 20672 folding -> r 0776 5 fwd complex | cytoplasm | - | - | -
r_0776_5_rvs_complex_formation | KLMA 20672 folding -> r 0776 5 rvs complex | cytoplasm | - | - | -
r_0777_4_fwd_complex_formation | KLMA 10742 folding -> r 0777 4 fwd complex | cytoplasm | - | - | -
r_0777_4_rvs_complex_formation | KLMA 10742 folding -> r 0777 4 rvs complex | cytoplasm | - | - | -
r_0777_5_fwd_complex_formation | KLMA 20672 folding -> r 0777 5 fwd complex | cytoplasm | - | - | -
r_0777_5_rvs_complex_formation | KLMA 20672 folding -> r 0777 5 rvs complex | cytoplasm | - | - | -
r_0778_4_fwd_complex_formation | KLMA 10742 folding -> r 0778 4 fwd complex | cytoplasm | - | - | -
r_0778_4_rvs_complex_formation | KLMA 10742 folding -> r 0778 4 rvs complex | cytoplasm | - | - | -
r_0778_5_fwd_complex_formation | KLMA 20672 folding -> r 0778 5 fwd complex | cytoplasm | - | - | -
r_0778_5_rvs_complex_formation | KLMA 20672 folding -> r 0778 5 rvs complex | cytoplasm | - | - | -
r_0779_4_fwd_complex_formation | KLMA 10742 folding -> r 0779 4 fwd complex | cytoplasm | - | - | -
r_0779_4_rvs_complex_formation | KLMA 10742 folding -> r 0779 4 rvs complex | cytoplasm | - | - | -
r_0779_5_fwd_complex_formation | KLMA 20672 folding -> r 0779 5 fwd complex | cytoplasm | - | - | -
r_0779_5_rvs_complex_formation | KLMA 20672 folding -> r 0779 5 rvs complex | cytoplasm | - | - | -
r_0780_4_fwd_complex_formation | KLMA 10742 folding -> r 0780 4 fwd complex | cytoplasm | - | - | -
r_0780_4_rvs_complex_formation | KLMA 10742 folding -> r 0780 4 rvs complex | cytoplasm | - | - | -
r_0780_5_fwd_complex_formation | KLMA 20672 folding -> r 0780 5 fwd complex | cytoplasm | - | - | -
r_0780_5_rvs_complex_formation | KLMA 20672 folding -> r 0780 5 rvs complex | cytoplasm | - | - | -
r_0781_4_fwd_complex_formation | KLMA 10742 folding -> r 0781 4 fwd complex | cytoplasm | - | - | -
r_0781_4_rvs_complex_formation | KLMA 10742 folding -> r 0781 4 rvs complex | cytoplasm | - | - | -
r_0781_5_fwd_complex_formation | KLMA 20672 folding -> r 0781 5 fwd complex | cytoplasm | - | - | -
r_0781_5_rvs_complex_formation | KLMA 20672 folding -> r 0781 5 rvs complex | cytoplasm | - | - | -
r_0782_4_fwd_complex_formation | KLMA 10742 folding -> r 0782 4 fwd complex | cytoplasm | - | - | -
r_0782_4_rvs_complex_formation | KLMA 10742 folding -> r 0782 4 rvs complex | cytoplasm | - | - | -
r_0782_5_fwd_complex_formation | KLMA 20672 folding -> r 0782 5 fwd complex | cytoplasm | - | - | -
r_0782_5_rvs_complex_formation | KLMA 20672 folding -> r 0782 5 rvs complex | cytoplasm | - | - | -
r_0783_4_fwd_complex_formation | KLMA 10742 folding -> r 0783 4 fwd complex | cytoplasm | - | - | -
r_0783_4_rvs_complex_formation | KLMA 10742 folding -> r 0783 4 rvs complex | cytoplasm | - | - | -
r_0783_5_fwd_complex_formation | KLMA 20672 folding -> r 0783 5 fwd complex | cytoplasm | - | - | -
r_0783_5_rvs_complex_formation | KLMA 20672 folding -> r 0783 5 rvs complex | cytoplasm | - | - | -
r_0784_fwd_complex_formation | KLMA 40148 folding -> r 0784 fwd complex | cytoplasm | - | - | -
r_0784_rvs_complex_formation | KLMA 40148 folding -> r 0784 rvs complex | cytoplasm | - | - | -
r_0785_1_fwd_complex_formation | KLMA 40102 folding -> r 0785 1 fwd complex | cytoplasm | - | - | -
r_0785_1_rvs_complex_formation | KLMA 40102 folding -> r 0785 1 rvs complex | cytoplasm | - | - | -
r_0785_2_fwd_complex_formation | KLMA 40220 folding -> r 0785 2 fwd complex | cytoplasm | - | - | -
r_0785_2_rvs_complex_formation | KLMA 40220 folding -> r 0785 2 rvs complex | cytoplasm | - | - | -
r_0785_3_fwd_complex_formation | KLMA 80306 folding -> r 0785 3 fwd complex | cytoplasm | - | - | -
r_0785_3_rvs_complex_formation | KLMA 80306 folding -> r 0785 3 rvs complex | cytoplasm | - | - | -
r_0785_6_fwd_complex_formation | KLMA 50315 folding -> r 0785 6 fwd complex | cytoplasm | - | - | -
r_0785_6_rvs_complex_formation | KLMA 50315 folding -> r 0785 6 rvs complex | cytoplasm | - | - | -
r_0786_4_fwd_complex_formation | KLMA 10742 folding -> r 0786 4 fwd complex | cytoplasm | - | - | -
r_0786_4_rvs_complex_formation | KLMA 10742 folding -> r 0786 4 rvs complex | cytoplasm | - | - | -
r_0786_5_fwd_complex_formation | KLMA 20672 folding -> r 0786 5 fwd complex | cytoplasm | - | - | -
r_0786_5_rvs_complex_formation | KLMA 20672 folding -> r 0786 5 rvs complex | cytoplasm | - | - | -
r_0787_4_fwd_complex_formation | KLMA 10742 folding -> r 0787 4 fwd complex | cytoplasm | - | - | -
r_0787_4_rvs_complex_formation | KLMA 10742 folding -> r 0787 4 rvs complex | cytoplasm | - | - | -
r_0787_5_fwd_complex_formation | KLMA 20672 folding -> r 0787 5 fwd complex | cytoplasm | - | - | -
r_0787_5_rvs_complex_formation | KLMA 20672 folding -> r 0787 5 rvs complex | cytoplasm | - | - | -
r_0788_4_fwd_complex_formation | KLMA 10742 folding -> r 0788 4 fwd complex | cytoplasm | - | - | -
r_0788_4_rvs_complex_formation | KLMA 10742 folding -> r 0788 4 rvs complex | cytoplasm | - | - | -
r_0788_5_fwd_complex_formation | KLMA 20672 folding -> r 0788 5 fwd complex | cytoplasm | - | - | -
r_0788_5_rvs_complex_formation | KLMA 20672 folding -> r 0788 5 rvs complex | cytoplasm | - | - | -
r_0789_4_fwd_complex_formation | KLMA 10742 folding -> r 0789 4 fwd complex | cytoplasm | - | - | -
r_0789_4_rvs_complex_formation | KLMA 10742 folding -> r 0789 4 rvs complex | cytoplasm | - | - | -
r_0789_5_fwd_complex_formation | KLMA 20672 folding -> r 0789 5 fwd complex | cytoplasm | - | - | -
r_0789_5_rvs_complex_formation | KLMA 20672 folding -> r 0789 5 rvs complex | cytoplasm | - | - | -
r_0790_4_fwd_complex_formation | KLMA 10742 folding -> r 0790 4 fwd complex | cytoplasm | - | - | -
r_0790_4_rvs_complex_formation | KLMA 10742 folding -> r 0790 4 rvs complex | cytoplasm | - | - | -
r_0790_5_fwd_complex_formation | KLMA 20672 folding -> r 0790 5 fwd complex | cytoplasm | - | - | -
r_0790_5_rvs_complex_formation | KLMA 20672 folding -> r 0790 5 rvs complex | cytoplasm | - | - | -
r_0791_4_fwd_complex_formation | KLMA 10742 folding -> r 0791 4 fwd complex | cytoplasm | - | - | -
r_0791_4_rvs_complex_formation | KLMA 10742 folding -> r 0791 4 rvs complex | cytoplasm | - | - | -
r_0791_5_fwd_complex_formation | KLMA 20672 folding -> r 0791 5 fwd complex | cytoplasm | - | - | -
r_0791_5_rvs_complex_formation | KLMA 20672 folding -> r 0791 5 rvs complex | cytoplasm | - | - | -
r_0792_4_fwd_complex_formation | KLMA 10742 folding -> r 0792 4 fwd complex | cytoplasm | - | - | -
r_0792_4_rvs_complex_formation | KLMA 10742 folding -> r 0792 4 rvs complex | cytoplasm | - | - | -
r_0792_5_fwd_complex_formation | KLMA 20672 folding -> r 0792 5 fwd complex | cytoplasm | - | - | -
r_0792_5_rvs_complex_formation | KLMA 20672 folding -> r 0792 5 rvs complex | cytoplasm | - | - | -
r_0793_4_fwd_complex_formation | KLMA 10742 folding -> r 0793 4 fwd complex | cytoplasm | - | - | -
r_0793_4_rvs_complex_formation | KLMA 10742 folding -> r 0793 4 rvs complex | cytoplasm | - | - | -
r_0793_5_fwd_complex_formation | KLMA 20672 folding -> r 0793 5 fwd complex | cytoplasm | - | - | -
r_0793_5_rvs_complex_formation | KLMA 20672 folding -> r 0793 5 rvs complex | cytoplasm | - | - | -
r_0794_4_fwd_complex_formation | KLMA 10742 folding -> r 0794 4 fwd complex | cytoplasm | - | - | -
r_0794_4_rvs_complex_formation | KLMA 10742 folding -> r 0794 4 rvs complex | cytoplasm | - | - | -
r_0794_5_fwd_complex_formation | KLMA 20672 folding -> r 0794 5 fwd complex | cytoplasm | - | - | -
r_0794_5_rvs_complex_formation | KLMA 20672 folding -> r 0794 5 rvs complex | cytoplasm | - | - | -
r_0795_4_fwd_complex_formation | KLMA 10742 folding -> r 0795 4 fwd complex | cytoplasm | - | - | -
r_0795_4_rvs_complex_formation | KLMA 10742 folding -> r 0795 4 rvs complex | cytoplasm | - | - | -
r_0795_5_fwd_complex_formation | KLMA 20672 folding -> r 0795 5 fwd complex | cytoplasm | - | - | -
r_0795_5_rvs_complex_formation | KLMA 20672 folding -> r 0795 5 rvs complex | cytoplasm | - | - | -
r_0796_4_fwd_complex_formation | KLMA 10742 folding -> r 0796 4 fwd complex | cytoplasm | - | - | -
r_0796_4_rvs_complex_formation | KLMA 10742 folding -> r 0796 4 rvs complex | cytoplasm | - | - | -
r_0796_5_fwd_complex_formation | KLMA 20672 folding -> r 0796 5 fwd complex | cytoplasm | - | - | -
r_0796_5_rvs_complex_formation | KLMA 20672 folding -> r 0796 5 rvs complex | cytoplasm | - | - | -
r_0797_4_fwd_complex_formation | KLMA 10742 folding -> r 0797 4 fwd complex | cytoplasm | - | - | -
r_0797_4_rvs_complex_formation | KLMA 10742 folding -> r 0797 4 rvs complex | cytoplasm | - | - | -
r_0797_5_fwd_complex_formation | KLMA 20672 folding -> r 0797 5 fwd complex | cytoplasm | - | - | -
r_0797_5_rvs_complex_formation | KLMA 20672 folding -> r 0797 5 rvs complex | cytoplasm | - | - | -
r_0798_1_complex_formation | KLMA 50328 folding -> r 0798 1 complex | cytoplasm | - | - | -
r_0798_2_complex_formation | KLMA 20827 folding -> r 0798 2 complex | cytoplasm | - | - | -
r_0798_3_complex_formation | KLMA 20834 folding -> r 0798 3 complex | cytoplasm | - | - | -
r_0798_4_complex_formation | KLMA 80318 folding -> r 0798 4 complex | cytoplasm | - | - | -
r_0799_complex_formation | KLMA 20597 folding -> r 0799 complex | cytoplasm | - | - | -
r_0800_1_fwd_complex_formation | KLMA 20153 folding -> r 0800 1 fwd complex | cytoplasm | - | - | -
r_0800_1_rvs_complex_formation | KLMA 20153 folding -> r 0800 1 rvs complex | cytoplasm | - | - | -
r_0800_3_fwd_complex_formation | KLMA 20259 folding -> r 0800 3 fwd complex | cytoplasm | - | - | -
r_0800_3_rvs_complex_formation | KLMA 20259 folding -> r 0800 3 rvs complex | cytoplasm | - | - | -
r_0800_4_fwd_complex_formation | KLMA 50151 folding -> r 0800 4 fwd complex | cytoplasm | - | - | -
r_0800_4_rvs_complex_formation | KLMA 50151 folding -> r 0800 4 rvs complex | cytoplasm | - | - | -
r_0801_4_fwd_complex_formation | KLMA 10742 folding -> r 0801 4 fwd complex | cytoplasm | - | - | -
r_0801_4_rvs_complex_formation | KLMA 10742 folding -> r 0801 4 rvs complex | cytoplasm | - | - | -
r_0801_5_fwd_complex_formation | KLMA 20672 folding -> r 0801 5 fwd complex | cytoplasm | - | - | -
r_0801_5_rvs_complex_formation | KLMA 20672 folding -> r 0801 5 rvs complex | cytoplasm | - | - | -
r_0802_4_fwd_complex_formation | KLMA 10742 folding -> r 0802 4 fwd complex | cytoplasm | - | - | -
r_0802_4_rvs_complex_formation | KLMA 10742 folding -> r 0802 4 rvs complex | cytoplasm | - | - | -
r_0802_5_fwd_complex_formation | KLMA 20672 folding -> r 0802 5 fwd complex | cytoplasm | - | - | -
r_0802_5_rvs_complex_formation | KLMA 20672 folding -> r 0802 5 rvs complex | cytoplasm | - | - | -
r_0803_4_fwd_complex_formation | KLMA 10742 folding -> r 0803 4 fwd complex | cytoplasm | - | - | -
r_0803_4_rvs_complex_formation | KLMA 10742 folding -> r 0803 4 rvs complex | cytoplasm | - | - | -
r_0803_5_fwd_complex_formation | KLMA 20672 folding -> r 0803 5 fwd complex | cytoplasm | - | - | -
r_0803_5_rvs_complex_formation | KLMA 20672 folding -> r 0803 5 rvs complex | cytoplasm | - | - | -
r_0804_4_fwd_complex_formation | KLMA 10742 folding -> r 0804 4 fwd complex | cytoplasm | - | - | -
r_0804_4_rvs_complex_formation | KLMA 10742 folding -> r 0804 4 rvs complex | cytoplasm | - | - | -
r_0804_5_fwd_complex_formation | KLMA 20672 folding -> r 0804 5 fwd complex | cytoplasm | - | - | -
r_0804_5_rvs_complex_formation | KLMA 20672 folding -> r 0804 5 rvs complex | cytoplasm | - | - | -
r_0805_complex_formation | KLMA 50067 folding -> r 0805 complex | cytoplasm | - | - | -
r_0806_complex_formation | KLMA 50067 folding -> r 0806 complex | cytoplasm | - | - | -
r_0807_1_complex_formation | KLMA 50328 folding -> r 0807 1 complex | cytoplasm | - | - | -
r_0807_2_complex_formation | KLMA 20827 folding -> r 0807 2 complex | cytoplasm | - | - | -
r_0807_3_complex_formation | KLMA 20834 folding -> r 0807 3 complex | cytoplasm | - | - | -
r_0807_4_complex_formation | KLMA 80318 folding -> r 0807 4 complex | cytoplasm | - | - | -
r_0808_fwd_complex_formation | KLMA 50067 folding -> r 0808 fwd complex | cytoplasm | - | - | -
r_0808_rvs_complex_formation | KLMA 50067 folding -> r 0808 rvs complex | cytoplasm | - | - | -